Cofactor and Prosthetic Group Biosynthesis in Limosilactobacillus reuteri MM4-1A
Subsystem of iHL622_2 (Lactobacillus_reuteri_MM41A_GEM), a genome-scale metabolic model of Limosilactobacillus reuteri MM4-1A. It holds 78 reactions and 75 genes.
The model file names no subsystems; reactions are grouped by the subsystem or pathway that their identifiers have in BiGG, VMH, KEGG or MetaCyc, so a group may be only a fragment of its pathway.

reaction | equation | compartment | EC | gene rule | PMID
Adenosyl cobinamide kinase | Adenosyl cobinamide + ATP => Adenosyl cobinamide phosphate + ADP + H+ | cytosol | 2.7.1.156 | MBLCLPDI_01855 | -
Adenosyl cobinamide phosphate guanyltransferase | Adenosyl cobinamide phosphate + GTP + H+ => Adenosine-GDP-cobinamide + Diphosphate | cytosol | 2.7.7.62 | MBLCLPDI_01855 | -
S-adenosylmethione:2-demthylmenaquinole methyltransferase (menaquinone 8) | 2-Demethylmenaquinol 8 + S-Adenosyl-L-methionine => S-Adenosyl-L-homocysteine + H+ + Menaquinol 8 | cytosol | 2.1.1.163 | MBLCLPDI_01207 | -
S-adenosylmethione:2-demethylmenaquinone methyltransferase | 2-Demethylmenaquinone 8 + S-Adenosyl-L-methionine => S-Adenosyl-L-homocysteine + H+ + Menaquinone 8 | cytosol | - | MBLCLPDI_01207 | -
4-(cytidine 5'-diphospho)-2-C-methyl-D-erythritol kinase | 4-(cytidine 5'-diphospho)-2-C-methyl-D-erythritol + ATP => 2-phospho-4-(cytidine 5'-diphospho)-2-C-methyl-D-erythritol + ADP + H+ | cytosol | 2.7.1.148 | MBLCLPDI_00233 | -
3,4-Dihydroxy-2-butanone-4-phosphate synthase | D-Ribulose 5-phosphate => 3,4-dihydroxy-2-butanone 4-phosphate + Formate + H+ | cytosol | 4.1.99.12 | MBLCLPDI_00966 | -
Riboflavin synthase | 4-(1-D-Ribitylamino)-5-aminouracil + 3,4-dihydroxy-2-butanone 4-phosphate => 6,7-Dimethyl-8-(1-D-ribityl)lumazine + 2 H2O + Phosphate | cytosol | 2.5.1.78, 2.5.1.9 | MBLCLPDI_00965 or MBLCLPDI_00967 | -
Riboflavin synthase | 2 6,7-Dimethyl-8-(1-D-ribityl)lumazine => 4-(1-D-Ribitylamino)-5-aminouracil + Riboflavin | cytosol | 2.5.1.9 | MBLCLPDI_00967 or MBLCLPDI_00965 | -
flavin reductase | H+ + Nicotinamide adenine dinucleotide phosphate - reduced + Riboflavin => Nicotinamide adenine dinucleotide phosphate + Reduced riboflavin | cytosol | 1.5.1.30, 1.5.1.41 | MBLCLPDI_01718 | -
Riboflavin kinase | ATP + Riboflavin => ADP + FMN + H+ | cytosol | 2.7.1.26 | MBLCLPDI_00787 or MBLCLPDI_00787 | -
FMN adenylyltransferase | ATP + FMN + H+ => Flavin adenine dinucleotide oxidized + Diphosphate | cytosol | 2.7.7.2 | MBLCLPDI_00787 or MBLCLPDI_00787 | -
Dihydropteroate synthase | 4-Aminobenzoate + 6-hydroxymethyl-dihydropterin pyrophosphate => Dihydropteroate + Diphosphate | cytosol | 2.5.1.15 | MBLCLPDI_01411 | -
Dihydrofolate synthase | ATP + Dihydropteroate + L-Glutamate => ADP + 7,8-Dihydrofolate + H+ + Phosphate | cytosol | 6.3.2.12, 6.3.2.17 | MBLCLPDI_00560 or MBLCLPDI_01413 | -
dihydrofolate reductase | 7,8-Dihydrofolate + H+ + Nicotinamide adenine dinucleotide phosphate - reduced <=> Nicotinamide adenine dinucleotide phosphate + 5,6,7,8-Tetrahydrofolate | cytosol | 1.5.1.3 | MBLCLPDI_00858 | -
2-dehydropantoate 2-reductase | 2-Dehydropantoate + H+ + Nicotinamide adenine dinucleotide phosphate - reduced <=> Nicotinamide adenine dinucleotide phosphate + (R)-Pantoate | cytosol | 1.1.1.169 | ((MBLCLPDI_02031 or (MBLCLPDI_00402 or MBLCLPDI_02031)) or (MBLCLPDI_02031 or MBLCLPDI_00379)) or (MBLCLPDI_02031 or MBLCLPDI_02031) | -
Ferrochelatase | Fe2+ + Protoporphyrin => 2 H+ + Protoheme | cytosol | 4.99.1.1 | MBLCLPDI_01705 or MBLCLPDI_01712 or MBLCLPDI_01705 | -
GDP diphosphokinase | ATP + GDP => AMP + H+ + Guanosine 3',5'-bis(diphosphate) | cytosol | 2.7.6.5 | MBLCLPDI_00809 or MBLCLPDI_00809 | -
Guanosine-3',5'-bis(diphosphate) 3'-diphosphatase | H2O + Guanosine 3',5'-bis(diphosphate) => GDP + Diphosphate | cytosol | 3.1.7.2 | MBLCLPDI_00809 | -
glutamate-cysteine ligase | ATP + L-Cysteine + L-Glutamate => ADP + gamma-L-Glutamyl-L-cysteine + H+ + Phosphate | cytosol | 6.3.2.2 | MBLCLPDI_00066 or MBLCLPDI_01546 | -
glutathione synthase | ATP + gamma-L-Glutamyl-L-cysteine + Glycine => ADP + Reduced glutathione + H+ + Phosphate | cytosol | 6.3.2.3 | MBLCLPDI_00066 | -
Glutathione oxidoreductase | Oxidized glutathione + H+ + Nicotinamide adenine dinucleotide phosphate - reduced <=> 2 Reduced glutathione + Nicotinamide adenine dinucleotide phosphate | cytosol | 1.8.1.7 | MBLCLPDI_01561 or MBLCLPDI_01561 or MBLCLPDI_01561 or MBLCLPDI_01561 | -
GTP cyclohydrolase I | GTP + H2O => 2-Amino-4-hydroxy-6-(erythro-1,2,3-trihydroxypropyl)dihydropteridine triphosphate + Formate + H+ | cytosol | 3.5.4.16 | MBLCLPDI_01414 | -
Dihydroneopterin triphosphate pyrophosphatase | 2-Amino-4-hydroxy-6-(erythro-1,2,3-trihydroxypropyl)dihydropteridine triphosphate + H2O => Dihydroneopterin monophosphate + H+ + Diphosphate | cytosol | 3.6.1.67 | MBLCLPDI_01412 | -
GTP cyclohydrolase II (25drapp) | GTP + 3 H2O => 2,5-Diamino-6-(ribosylamino)-4-(3H)-pyrimidinone 5'-phosphate + Formate + 2 H+ + Diphosphate | cytosol | 3.5.4.25 | MBLCLPDI_00966 | -
Diaminohydroxyphosphoribosylaminopryrimidine deaminase (25drapp) | 2,5-Diamino-6-(ribosylamino)-4-(3H)-pyrimidinone 5'-phosphate + H2O + H+ => 5-Amino-6-(5'-phosphoribosylamino)uracil + Ammonium | cytosol | 3.5.4.26 | MBLCLPDI_00964 | -
5-amino-6-(5-phosphoribosylamino)uracil reductase | 5-Amino-6-(5'-phosphoribosylamino)uracil + H+ + Nicotinamide adenine dinucleotide phosphate - reduced => 5-Amino-6-(5'-phosphoribitylamino)uracil + Nicotinamide adenine dinucleotide phosphate | cytosol | 1.1.1.193 | MBLCLPDI_00964 | -
Pyrimidine phosphatase | 5-Amino-6-(5'-phosphoribitylamino)uracil + H2O => 4-(1-D-Ribitylamino)-5-aminouracil + Phosphate | cytosol | 3.1.3.104, 3.1.3.- | MBLCLPDI_01058 or MBLCLPDI_01373 | -
GTP diphosphokinase | ATP + GTP => AMP + Guanosine 3'-diphosphate 5'-triphosphate + H+ | cytosol | 2.7.6.5 | (MBLCLPDI_00062 or MBLCLPDI_00648 or MBLCLPDI_00809) or (MBLCLPDI_00648 or MBLCLPDI_00648 or MBLCLPDI_00809) | -
Guanosine 3'-diphosphate 5'-triphosphate 3'-diphosphatase | Guanosine 3'-diphosphate 5'-triphosphate + H2O => GTP + Diphosphate | cytosol | 3.1.7.2 | MBLCLPDI_00809 | -
Hydroxyethylthiazole kinase | 4-Methyl-5-(2-hydroxyethyl)-thiazole + ATP => 4-Methyl-5-(2-phosphoethyl)-thiazole + ADP + H+ | cytosol | 2.7.1.50 | MBLCLPDI_01138 | -
Thiamine-phosphate diphosphorylase | 2-Methyl-4-amino-5-hydroxymethylpyrimidine diphosphate + 4-Methyl-5-(2-phosphoethyl)-thiazole + H+ => Diphosphate + Thiamin monophosphate | cytosol | 2.5.1.3 | MBLCLPDI_01140 | -
Hydroxymethylpyrimidine kinase (ATP) | 4-Amino-5-hydroxymethyl-2-methylpyrimidine + ATP => 4-Amino-2-methyl-5-phosphomethylpyrimidine + ADP + H+ | cytosol | 2.7.1.49 | (MBLCLPDI_01406 or MBLCLPDI_01139) or (MBLCLPDI_01139 or MBLCLPDI_01406) | -
Phosphomethylpyrimidine kinase | 4-Amino-2-methyl-5-phosphomethylpyrimidine + ATP => 2-Methyl-4-amino-5-hydroxymethylpyrimidine diphosphate + ADP | cytosol | 2.7.4.7 | MBLCLPDI_01406 or MBLCLPDI_01139 | -
Isopentenyl-diphosphate D-isomerase | Isopentenyl diphosphate <=> Dimethylallyl diphosphate | cytosol | 5.3.3.2 | MBLCLPDI_00999 | -
Dimethylallyltranstransferase | Dimethylallyl diphosphate + Isopentenyl diphosphate => Geranyl diphosphate + Diphosphate | cytosol | 2.5.1.1 | MBLCLPDI_01313 or MBLCLPDI_01211 | -
Geranyltranstransferase | Geranyl diphosphate + Isopentenyl diphosphate => Farnesyl diphosphate + Diphosphate | cytosol | 2.5.1.10 | MBLCLPDI_01313 or MBLCLPDI_01211 | -
Octaprenyl pyrophosphate synthase | Farnesyl diphosphate + 5 Isopentenyl diphosphate => All-trans-Octaprenyl diphosphate + 5 Diphosphate | cytosol | 2.5.1.90 | MBLCLPDI_01211 | -
Undecaprenyl diphosphate synthase | Farnesyl diphosphate + 8 Isopentenyl diphosphate => 8 Diphosphate + Undecaprenyl diphosphate | cytosol | 2.5.1.-, 2.5.1.31 | ((MBLCLPDI_01211 and MBLCLPDI_00775) or (MBLCLPDI_01211 or MBLCLPDI_00775 or MBLCLPDI_01313)) or (MBLCLPDI_01211 and MBLCLPDI_01211 and MBLCLPDI_00775) | -
Lipoate-ATP adenylate transferase | ATP + Lipoate => Lipoyl-AMP + Diphosphate | cytosol | 6.3.1.20, 2.7.7.63 | MBLCLPDI_01833 | -
Molybdenum cofactor synthase | 2 H+ + Molybdate + Adenylated molybdopterin => AMP + Copper + H2O + Molybdenum cofactor | cytosol | - | MBLCLPDI_01106 | -
molybdopterin synthase | Cyclic pyranopterin monophosphate + Copper + 2 MoaD Protein with thiocarboxylate => 5 H+ + 2 MoaD Protein with carboxylate + molybdopterin | cytosol | - | MBLCLPDI_01116 and MBLCLPDI_01117 | -
NAD diphosphatase | H2O + Nicotinamide adenine dinucleotide => AMP + 2 H+ + NMN | cytosol | 3.6.1.9, 3.6.1.22 | MBLCLPDI_00872 or MBLCLPDI_01596 | -
Nicotinamide-nucleotide adenylyltransferase | ATP + H+ + NMN => Nicotinamide adenine dinucleotide + Diphosphate | cytosol | 2.7.7.1, 2.7.7.18 | (MBLCLPDI_01370 or MBLCLPDI_01370) or (MBLCLPDI_01847 or MBLCLPDI_01370) | -
NAD kinase | ATP + Nicotinamide adenine dinucleotide => ADP + H+ + Nicotinamide adenine dinucleotide phosphate | cytosol | 2.7.1.23 | MBLCLPDI_00649 or MBLCLPDI_00902 | -
NAD synthase (nh3) | ATP + Deamino-NAD+ + Ammonium => AMP + H+ + Nicotinamide adenine dinucleotide + Diphosphate | cytosol | 6.3.5.1, 6.3.1.5 | MBLCLPDI_00311 | -
Nicotinate-nucleotide dimethylbenzimidazole phosphoribosyltransferase | Adenine + Nicotinate D-ribonucleotide => H+ + Nicotinate + adenine ribotide phosphate (7-(5-phospho-α-D-ribosyl)adenine) | cytosol | 2.4.2.21 | MBLCLPDI_01851 | -
3-Oxo-glutaryl-[ACP] methyl ester reductase | H+ + Nicotinamide adenine dinucleotide phosphate - reduced + 3-Oxo-glutaryl-[acyl-carrier protein] methyl ester => 3-Hydroxyglutaryl-[acyl-carrier protein] methyl ester + Nicotinamide adenine dinucleotide phosphate | cytosol | - | MBLCLPDI_01084 | -
3-Oxo-glutaryl-[ACP] methyl ester dehydratase | 3-Hydroxyglutaryl-[acyl-carrier protein] methyl ester => Enoylglutaryl-[acyl-carrier protein] methyl ester + H2O | cytosol | 4.2.1.59 | MBLCLPDI_01081 | -
3-Oxo-pimeloyl-[ACP] methyl ester dehydratase | 3-Hydroxypimeloyl-[acyl-carrier protein] methyl ester => Enoylpimeloyl-[acyl-carrier protein] methyl ester + H2O | cytosol | 4.2.1.59 | MBLCLPDI_01081 | -
Pantothenate kinase | ATP + (R)-Pantothenate => D-4'-Phosphopantothenate + ADP + H+ | cytosol | 2.7.1.33 | MBLCLPDI_01775 | -
Phosphopantothenate-cysteine ligase | D-4'-Phosphopantothenate + CTP + L-Cysteine => N-((R)-4-Phosphopantothenoyl)-L-cysteine + CMP + H+ + Diphosphate | cytosol | 6.3.2.5 | MBLCLPDI_01306 | -
Phosphopantothenoylcysteine decarboxylase | N-((R)-4-Phosphopantothenoyl)-L-cysteine + H+ => CO2 + Pantetheine 4'-phosphate | cytosol | 4.1.1.36 | MBLCLPDI_01306 | -
Pantetheine-phosphate adenylyltransferase | ATP + H+ + Pantetheine 4'-phosphate <=> Dephospho-CoA + Diphosphate | cytosol | 2.7.7.3 | MBLCLPDI_00723 | -
Dephospho-CoA kinase | ATP + Dephospho-CoA => ADP + Coenzyme A + H+ | cytosol | 2.7.1.24 | MBLCLPDI_01380 | -
pyridoxal kinase (Pyridoxamine) | ATP + Pyridoxamine => ADP + H+ + Pyridoxamine 5'-phosphate | cytosol | 2.7.1.35 | MBLCLPDI_01139 | -
O-succinylbenzoate-CoA ligase | ATP + Coenzyme A + O-Succinylbenzoate => AMP + Diphosphate + O-Succinylbenzoyl-CoA | cytosol | 6.2.1.26 | MBLCLPDI_00974 | -
Naphthoate synthase | O-Succinylbenzoyl-CoA => Coenzyme A + 1,4-Dihydroxy-2-naphthoate | cytosol | 4.1.3.36 | MBLCLPDI_00973 | -
D-alanine transaminase | D-Alanine + Pyridoxal 5'-phosphate => Pyridoxamine 5'-phosphate + Pyruvate | cytosol | - | MBLCLPDI_00504 | -
1-deoxy-D-xylulose 5-phosphate synthase | Glyceraldehyde 3-phosphate + H+ + Pyruvate => CO2 + 1-deoxy-D-xylulose 5-phosphate | cytosol | 2.2.1.7 | MBLCLPDI_01177 or MBLCLPDI_01045 | -
Alanine transaminase | L-Alanine + Pyridoxal 5'-phosphate => Pyridoxamine 5'-phosphate + Pyruvate | cytosol | - | MBLCLPDI_00504 | -
Glutamate-1-semialdehyde aminotransferase | L-Glutamate 1-semialdehyde <=> 5-Amino-4-oxopentanoate | cytosol | 5.4.3.8 | MBLCLPDI_01856 | -
Porphobilinogen synthase | 2 5-Amino-4-oxopentanoate => 2 H2O + H+ + Porphobilinogen | cytosol | 4.2.1.24 | MBLCLPDI_01857 | -
Hydroxymethylbilane synthase | H2O + 4 Porphobilinogen => Hydroxymethylbilane + 4 Ammonium | cytosol | 2.5.1.61, 4.3.1.8 | MBLCLPDI_01858 | -
uroporphyrinogen-III synthase | Hydroxymethylbilane => H2O + Uroporphyrinogen III | cytosol | 4.2.1.75 | MBLCLPDI_01852 | -
Uroporphyrinogen methyltransferase | 2 S-Adenosyl-L-methionine + Uroporphyrinogen III => 2 S-Adenosyl-L-homocysteine + Dihydrosirohydrochlorin + H+ | cytosol | 2.1.1.107 | MBLCLPDI_01868 | -
Sirohydrochlorin dehydrogenase (NAD) | Dihydrosirohydrochlorin + Nicotinamide adenine dinucleotide => H+ + Nicotinamide adenine dinucleotide - reduced + Sirohydrochlorin | cytosol | 1.3.1.76 | MBLCLPDI_01868 or MBLCLPDI_01860 | -
Glutamyl-tRNA reductase | L-Glutamyl-tRNA(Glu) + H+ + Nicotinamide adenine dinucleotide phosphate - reduced => L-Glutamate 1-semialdehyde + Nicotinamide adenine dinucleotide phosphate + TRNA (Glu) | cytosol | 1.2.1.70 | MBLCLPDI_01859 | -
Glutamyl tRNA synthetase | ATP + L-Glutamate + TRNA (Glu) => AMP + L-Glutamyl-tRNA(Glu) + Diphosphate | cytosol | 6.1.1.-, 6.1.1.24, 6.1.1.17 | MBLCLPDI_01336 | -
ISC [2Fe-2S] regeneration | [2Fe-1S] desulfurated iron-sulfur cluster + IscS with bound sulfur + IscU scaffold protein => 4 H+ + IscS sulfur acceptor protein + IscU with bound [2Fe-2S] cluster | cytosol | - | MBLCLPDI_00980 and MBLCLPDI_00685 | -
ISC Cysteine desulfuration | L-Cysteine + IscS sulfur acceptor protein => L-Alanine + IscS with bound sulfur | cytosol | - | MBLCLPDI_00685 | -
ISC [2Fe-2S] Synthesis | Flavin adenine dinucleotide reduced + 2 Fe2+ + 2 IscS with bound sulfur + IscU scaffold protein => Flavin adenine dinucleotide oxidized + 6 H+ + 2 IscS sulfur acceptor protein + IscU with bound [2Fe-2S] cluster | cytosol | - | MBLCLPDI_00685 and MBLCLPDI_00980 | -
pyridoxal kinase (Pyridoxal) | ATP + Pyridoxal => ADP + H+ + Pyridoxal 5'-phosphate | cytosol | 2.7.1.35 | MBLCLPDI_01139 | -
Pyridoxal 5-phosphate phosphatase | H2O + Pyridoxal 5'-phosphate => Phosphate + Pyridoxal | cytosol | 3.1.3.74 | MBLCLPDI_00241 or MBLCLPDI_00241 or MBLCLPDI_00986 or MBLCLPDI_00614 | -
SUF [2Fe-2S] regeneration | [2Fe-1S] desulfurated iron-sulfur cluster + ATP + H2O + SufBCD scaffold complex + SufSE with bound sulfur => ADP + 5 H+ + Phosphate + SufBCD with bound [2Fe-2S] cluster + SufSE sulfur acceptor complex | cytosol | - | MBLCLPDI_00981 or MBLCLPDI_00979 or MBLCLPDI_00977 or MBLCLPDI_00981 | -
SUF [2Fe-2S] Synthesis II | ATP + Flavin adenine dinucleotide reduced + 2 Fe2+ + H2O + SufBCD with bound [2Fe-2S] cluster + 2 SufSE with bound sulfur => ADP + Flavin adenine dinucleotide oxidized + 7 H+ + Phosphate + SufBCD with two bound [2Fe-2S] clusters + 2 SufSE sulfur acceptor complex | cytosol | - | MBLCLPDI_00977 or MBLCLPDI_00981 or MBLCLPDI_00979 or MBLCLPDI_00981 | -
SUF [4Fe-4S] Reduction | Flavin adenine dinucleotide reduced + 2 H+ + SufBCD with two bound [2Fe-2S] clusters => Flavin adenine dinucleotide oxidized + SufBCD with bound [4Fe-4S] cluster | cytosol | - | MBLCLPDI_00981 and MBLCLPDI_00977 and MBLCLPDI_00981 | -
SUF Cysteine desulfuration | L-Cysteine + SufSE sulfur acceptor complex => L-Alanine + SufSE with bound sulfur | cytosol | - | MBLCLPDI_00979 | -
SUF [2Fe-2S] Synthesis | ATP + Flavin adenine dinucleotide reduced + 2 Fe2+ + H2O + SufBCD scaffold complex + 2 SufSE with bound sulfur => ADP + Flavin adenine dinucleotide oxidized + 7 H+ + Phosphate + SufBCD with bound [2Fe-2S] cluster + 2 SufSE sulfur acceptor complex | cytosol | - | MBLCLPDI_00977 or MBLCLPDI_00981 or MBLCLPDI_00979 or MBLCLPDI_00981 | -

Genes: MBLCLPDI_01855, MBLCLPDI_00504, MBLCLPDI_01207, MBLCLPDI_00964, MBLCLPDI_00233, MBLCLPDI_00966, MBLCLPDI_00858, MBLCLPDI_00560, MBLCLPDI_01413, MBLCLPDI_01411, MBLCLPDI_01313, MBLCLPDI_01211, MBLCLPDI_01412, MBLCLPDI_01380, MBLCLPDI_02031, MBLCLPDI_00402, MBLCLPDI_00379, MBLCLPDI_01177, MBLCLPDI_01045, MBLCLPDI_01705, MBLCLPDI_01712, MBLCLPDI_01718, MBLCLPDI_00787, MBLCLPDI_01856, MBLCLPDI_00809, MBLCLPDI_00066, MBLCLPDI_01546, MBLCLPDI_01859, MBLCLPDI_01336, MBLCLPDI_01561, MBLCLPDI_01414, MBLCLPDI_00062, MBLCLPDI_00648, MBLCLPDI_01138, MBLCLPDI_01858, MBLCLPDI_01406, MBLCLPDI_01139, MBLCLPDI_00980, MBLCLPDI_00685, MBLCLPDI_00999, MBLCLPDI_01833, MBLCLPDI_01106, MBLCLPDI_01116, MBLCLPDI_01117, MBLCLPDI_00872, MBLCLPDI_01596, MBLCLPDI_00649, MBLCLPDI_00902, MBLCLPDI_00311, MBLCLPDI_01370, MBLCLPDI_01847, MBLCLPDI_01851, MBLCLPDI_00973, MBLCLPDI_01081, MBLCLPDI_01084, MBLCLPDI_01058, MBLCLPDI_01373, MBLCLPDI_01775, MBLCLPDI_01857, MBLCLPDI_01306, MBLCLPDI_00723, MBLCLPDI_00241, MBLCLPDI_00986, MBLCLPDI_00614, MBLCLPDI_00965, MBLCLPDI_00967, MBLCLPDI_00981, MBLCLPDI_00979, MBLCLPDI_00977, MBLCLPDI_01868, MBLCLPDI_01860, MBLCLPDI_00974, MBLCLPDI_01140, MBLCLPDI_00775, MBLCLPDI_01852